Nucleotide Salvage Pathway in an organism or community that the file does not name
Subsystem of ModelinRefCondition_pgp180_c (bgoli/cbmpy-dev), a genome-scale metabolic model of an organism or community that the file does not name. It holds 40 reactions.
The model file names no subsystems; reactions are grouped by the subsystem or pathway that their identifiers have in BiGG, VMH, KEGG or MetaCyc, so a group may be only a fragment of its pathway.

1. nicotinate-nucleotide adenylyltransferase reversible (NNATr), EC 2.7.7.1, 2.7.7.18
   ATP + H+ + Nicotinate D-ribonucleotide ⇌ Diphosphate + Deamino-NAD+  (cytosol)

2. 5'-nucleotidase (AMP) (NTD7), EC 3.1.3.5
   H2O + AMP → Phosphate + Adenosine  (cytosol)

3. purine-nucleoside phosphorylase (Adenosine) (PUNP1), EC 2.4.2.1
   Phosphate + Adenosine ⇌ Adenine + alpha-D-Ribose 1-phosphate  (cytosol)

4. adenine phosphoribosyltransferase (ADPT), EC 2.4.2.7, 2.4.2.8
   Adenine + 5-Phospho-alpha-D-ribose 1-diphosphate → Diphosphate + AMP  (cytosol)

5. ribonucleoside-diphosphate reductase (UDP) (RNDR4), EC 1.17.4.1
   UDP + Reduced thioredoxin → H2O + dUDP + Oxidized thioredoxin  (cytosol)

6. nucleoside-diphosphate kinase (ATP_dUDP) (NDPK6), EC 2.7.4.6
   ATP + dUDP ⇌ ADP + dUTP  (cytosol)

7. uridylate kinase (dUMP) (URIDK2r), EC 2.7.4.13, 2.7.4.4, 2.7.4.9
   ATP + dUMP ⇌ ADP + dUDP  (cytosol)

8. thymidylate synthase (TMDS), EC 2.1.1.45
   5,10-Methylenetetrahydrofolate + dUMP → 7,8-Dihydrofolate + dTMP  (cytosol)

9. dTMP kinase (DTMPK), EC 2.7.4.12, 2.7.4.13, 2.7.4.9
   ATP + dTMP ⇌ ADP + dTDP  (cytosol)

10. nucleoside-diphosphate kinase (ATP_dTDP) (NDPK4), EC 2.7.4.6
   ATP + dTDP ⇌ ADP + dTTP  (cytosol)

11. nucleoside-diphosphate kinase (ATP_UDP) (NDPK2), EC 2.7.4.6
   ATP + UDP ⇌ ADP + UTP  (cytosol)

12. Nucleoside triphosphate pyrophosphorylase (utp) (NTPP8), EC 3.6.1.8, 3.6.1.9
   H2O + UTP → H+ + Diphosphate + UMP  (cytosol)

13. UMP kinase (UMPK), EC 2.7.4.14, 2.7.4.22, 2.7.4.4
   ATP + UMP ⇌ ADP + UDP  (cytosol)

14. nucleoside-diphosphate kinase (ATP_GDP) (NDPK1), EC 2.7.4.6
   ATP + GDP ⇌ ADP + GTP  (cytosol)

15. pyruvate kinase(3) (PYK3), EC 2.7.1.40
   H+ + GDP + Phosphoenolpyruvate → GTP + Pyruvate  (cytosol)

16. pyruvate kinase(2) (PYK2), EC 2.7.1.40
   H+ + Phosphoenolpyruvate + UDP → Pyruvate + UTP  (cytosol)

17. guanylate cyclase (GUACYC), EC 4.6.1.1, 4.6.1.2
   GTP → Diphosphate + 3',5'-Cyclic GMP  (cytosol)

18. ADPribose diphosphatase (ADPRDP), EC 3.6.1.13
   H2O + ADPribose → 2 H+ + AMP + alpha-D-Ribose 5-phosphate  (cytosol)

19. thymidine kinase (ATP_thymidine) (TMDK1), EC 2.7.1.145, 2.7.1.21
   ATP + Thymidine → ADP + H+ + dTMP  (cytosol)

20. Nucleoside triphosphate pyrophosphorylase (itp) (NTPP9), EC 3.6.1.-, 3.6.1.8, 3.6.1.9
   ITP + H2O → IMP + Diphosphate + H+  (cytosol)

21. ribonucleoside-diphosphate reductase (GDP) (RNDR2), EC 1.17.4.1
   GDP + Reduced thioredoxin → H2O + dGDP + Oxidized thioredoxin  (cytosol)

22. nucleoside-diphosphate kinase (ATP_dGDP) (NDPK5), EC 2.7.4.6
   ATP + dGDP ⇌ ADP + dGTP  (cytosol)

23. Nucleoside triphosphate tripolyhydrolase (NTPTP1), EC 3.1.5.1
   H2O + dGTP → Inorganic triphosphate + Deoxyguanosine  (cytosol)

24. ribonucleoside-diphosphate reductase (ADP) (RNDR1), EC 1.17.4.1
   ADP + Reduced thioredoxin → H2O + dADP + Oxidized thioredoxin  (cytosol)

25. nucleoside-diphosphate kinase (ATP_dADP) (NDPK8), EC 2.7.4.6
   ATP + dADP ⇌ ADP + dATP  (cytosol)

26. cytidylate kinase (CMP) (CYTK1), EC 2.7.4.14, 2.7.4.25
   ATP + CMP ⇌ ADP + CDP  (cytosol)

27. nucleoside-diphosphate kinase (ATP_CDP) (NDPK3), EC 2.7.4.6
   ATP + CDP ⇌ ADP + CTP  (cytosol)

28. Nucleoside triphosphate pyrophosphorylase (ctp) (NTPP4), EC 3.6.1.65, 3.6.1.8, 3.6.1.9
   H2O + CTP → H+ + Diphosphate + CMP  (cytosol)

29. pyruvate kinase(4) (PYK4), EC 2.7.1.40
   H+ + CDP + Phosphoenolpyruvate → Pyruvate + CTP  (cytosol)

30. ribonucleoside-diphosphate reductase (CDP) (RNDR3), EC 1.17.4.1
   CDP + Reduced thioredoxin → H2O + dCDP + Oxidized thioredoxin  (cytosol)

31. nucleoside-diphosphate kinase (ATP_dCDP) (NDPK7), EC 2.7.4.6
   ATP + dCDP ⇌ ADP + dCTP  (cytosol)

32. dCTP deaminase (DCTPD), EC 3.5.4.13
   H+ + H2O + dCTP → Ammonium + dUTP  (cytosol)

33. 5'-nucleotidase (CMP) (NTD4), EC 3.1.3.5, 3.1.3.91
   H2O + CMP → Phosphate + Cytidine  (cytosol)

34. adenylate kinase (ADK1), EC 2.7.4.3
   ATP + AMP ⇌ 2 ADP  (cytosol)

35. Nucleoside triphosphate pyrophosphorylase (gtp) (NTPP2), EC 3.6.1.-, 3.6.1.8, 3.6.1.9
   H2O + GTP → H+ + Diphosphate + GMP  (cytosol)

36. guanylate kinase (GMP_ATP) (GK1), EC 2.7.4.8
   ATP + GMP ⇌ ADP + GDP  (cytosol)

37. adenylate cyclase (ADNCYC), EC 4.6.1.1
   ATP → Diphosphate + 3',5'-Cyclic AMP, Adenosine 3[-,5[-cyclic monophosphate, Cyclic adenylic acid  (cytosol)

38. AMP nucleosidase (AMPN), EC 3.2.2.4
   H2O + AMP → alpha-D-Ribose 5-phosphate + Adenine  (cytosol)

39. Cytosine deaminase (CSND), EC 3.5.4.1
   H+ + H2O + Cytosine → Ammonium + Uracil  (cytosol)

40. uracil phosphoribosyltransferase (UPPRT), EC 2.4.2.9
   5-Phospho-alpha-D-ribose 1-diphosphate + Uracil → Diphosphate + UMP  (cytosol)